One subsystem of B3M02 (sirno/niche_expansion_data), a genome-scale metabolic model of an organism or community that the file does not name: 3 reactions and 1 gene.
The model file names no subsystems; reactions are grouped by the subsystem or pathway that their identifiers have in BiGG, VMH, KEGG or MetaCyc, so a group may be only a fragment of its pathway.

reaction | equation | compartment | EC | gene rule | PMID
Raffinose galactohydrolase | H2O + Raffinose => D-Galactose + Sucrose | cytosol | 3.2.1.22 | SEED_fig_6666666_336701_peg_1392 | -
Beta-glucuronidase (tryptophanyl) | H2O + Tryptophanyl-beta-D-glucuronide => D-Glucuronate + H+ + L-Tryptophan | cytosol | - | - | -
Glucuronosyltransferase (tryptophanyl) | L-Tryptophan + UDP-D-glucuronate <=> UDP + Tryptophanyl-beta-D-glucuronide | cytosol | - | - | -

Subsystem: Galactose metabolism